sulfolactate degradation III in an organism or community that the file does not name
Subsystem of BY (cumbof/muODE), a genome-scale metabolic model of an organism or community that the file does not name. It holds 7 reactions and 2 genes.

reaction | equation | compartment | EC | gene rule | PMID
rxn00260_c0: L-Aspartate:2-oxoglutarate aminotransferase | 2-Oxoglutarate + L-Aspartate <=> L-Glutamate + Oxaloacetate | cytosol | 2.6.1.1, 2.6.1.57, 2.6.1.27 | CM170637_1_327 or CM170637_1_4491 | -
rxn00493_c0: L-Phenylalanine:2-oxoglutarate aminotransferase | 2-Oxoglutarate + L-Phenylalanine <=> L-Glutamate + Phenylpyruvate | cytosol | 2.6.1.1, 2.6.1.57, 2.6.1.27 | CM170637_1_327 or CM170637_1_4491 | -
rxn00527_c0: L-Tyrosine:2-oxoglutarate aminotransferase | 2-Oxoglutarate + L-Tyrosine <=> L-Glutamate + p-hydroxyphenylpyruvate | cytosol | 2.6.1.1, 2.6.1.57, 2.6.1.27 | CM170637_1_327 or CM170637_1_4491 | -
rxn00647_c0: L-Cysteine:2-oxoglutarate aminotransferase | 2-Oxoglutarate + L-Cysteine <=> L-Glutamate + Mercaptopyruvate | cytosol | 2.6.1.1, 2.6.1.57, 2.6.1.27 | CM170637_1_327 or CM170637_1_4491 | -
rxn01757_c0: L-Cysteate:2-oxoglutarate aminotransferase | 2-Oxoglutarate + L-Cysteate <=> L-Glutamate + 3-Sulfopyruvate | cytosol | 2.6.1.1, 2.6.1.57, 2.6.1.27 | CM170637_1_327 or CM170637_1_4491 | -
rxn01906_c0: 3-Sulfino-L-alanine:2-oxoglutarate aminotransferase | 2-Oxoglutarate + 3-Sulfinoalanine <=> L-Glutamate + 3-Sulfinopyruvate | cytosol | 2.6.1.1, 2.6.1.57, 2.6.1.27 | CM170637_1_327 or CM170637_1_4491 | -
rxn15507_c0: L-erythro-4-Hydroxyglutamate:2-oxoglutarate aminotransferase | 2-Oxoglutarate + (2S,4R)-2-amino-4-hydroxypentanedioate <=> L-Glutamate + (2R)-2-hydroxy-4-oxopentanedioate | cytosol | 2.6.1.1, 2.6.1.57, 2.6.1.27 | CM170637_1_327 or CM170637_1_4491 | -

Genes: CM170637_1_327, CM170637_1_4491